A KEGG organism pathway
Organism: Methylorubrum extorquens PA1 (Prokaryotes > Bacteria > Alphaproteobacteria > Methylorubrum)
Genes are placed on KEGG's reference pathway by orthology. The organism may not use every step.

Reactions:
- (5S,6S)-6-Amino-5-hydroxycyclohexa-1,3-diene-1-carboxylate <=> (1R,6S)-6-Amino-5-oxocyclohex-2-ene-1-carboxylate (R09707, EC 5.3.3.17). Catalysed by trans-2,3-dihydro-3-hydroxyanthranilate isomerase: Mext_2671.
- Chorismate => Anthranilate. Chorismate + L-Glutamine <=> Anthranilate + Pyruvate + L-Glutamate (R00986, EC 4.1.3.27). Catalysed by anthranilate synthase component I: Mext_4668; anthranilate synthase component II: Mext_4670.

Name of this pathway: Phenazine biosynthesis - Methylorubrum extorquens PA1
KEGG pathway mex00405
Class: Metabolism > Biosynthesis of other secondary metabolites
